One subsystem of AGORA2 Escherichia coli B185, a genome-scale metabolic model of Escherichia coli B185, version 2.01: 132 reactions and 15 genes.

reaction | equation | compartment | EC | gene rule | PMID
10-methyl-trans-undec-2-enoyl-ACPNAD+ oxidoreductase (A-specific) | 10-methyl-trans-undec-2-enoyl-ACP + H+ + NADH => 10-methyl-undecanoyl-ACP + NAD+ | cytosol | 1.3.1.9 | ECDG_RS17005 | -
10-methyl-undecanoyl-ACPmalonyl-[acyl-carrier-protein] C-acyltransferase (decarboxylating) | 10-methyl-undecanoyl-ACP + H+ + Malonyl-[acyl-carrier protein] => 12-methyl-3-oxo-tridecanoyl-ACP + acyl carrier protein + CO2 | cytosol | 2.3.1.41 | (ECDG_RS18125 or ECDG_RS18460) and ECDG_RS18145 | -
12-methyl-3-oxo-tridecanoyl-ACPNADP+ oxidoreductase | 12-methyl-3-oxo-tridecanoyl-ACP + H+ + NADPH <=> 12-methyl-3-hydroxy-tridecanoyl-ACP + NADP+ | cytosol | 1.1.1.100 | ECDG_RS05805 or ECDG_RS18480 or ECDG_RS18135 | -
Fatty-acyl-ACP synthase (n-C14:0ACP), reversed | acyl carrier protein + CO2 + H2O + Myristoyl-ACP (n-C14:0ACP) + 2 NADP+ => Dodecanoyl-ACP (n-C12:0ACP) + 3 H+ + Malonyl-[acyl-carrier protein] + 2 NADPH | cytosol | - | - | -
3-oxoacyl-[acyl-carrier-protein] synthase (n-C14:0) | Dodecanoyl-ACP (n-C12:0ACP) + H+ + Malonyl-[acyl-carrier protein] => 3-Oxotetradecanoyl-[acyl-carrier protein] + acyl carrier protein + CO2 | cytosol | 2.3.1.41 | ((ECDG_RS18125 or ECDG_RS18460) and ECDG_RS18145) or ECDG_RS12195 | -
3-oxoacyl-[acyl-carrier-protein] reductase (n-C14:0) | 3-Oxotetradecanoyl-[acyl-carrier protein] + H+ + NADPH <=> (R)-3-Hydroxytetradecanoyl-[acyl-carrier protein] + NADP+ | cytosol | 1.1.1.100 | ECDG_RS05805 or ECDG_RS18480 or ECDG_RS18135 | -
3-hydroxyacyl-[acyl-carrier-protein] dehydratase (n-C14:0) | (R)-3-Hydroxytetradecanoyl-[acyl-carrier protein] => H2O + trans-Tetradec-2-enoyl-[acyl-carrier protein] | cytosol | 4.2.1.59 | - | -
enoyl-[acyl-carrier-protein] reductase (NADH) (n-C14:0) | H+ + NADH + trans-Tetradec-2-enoyl-[acyl-carrier protein] => Myristoyl-ACP (n-C14:0ACP) + NAD+ | cytosol | 1.3.1.9 | ECDG_RS17005 | -
3-oxoacyl-[acyl-carrier-protein] synthase (n-C16:0) | H+ + Malonyl-[acyl-carrier protein] + Myristoyl-ACP (n-C14:0ACP) => 3-Oxohexadecanoyl-[acyl-carrier protein] + acyl carrier protein + CO2 | cytosol | 2.3.1.41 | (ECDG_RS18145 and (ECDG_RS18125 or ECDG_RS18460)) or ECDG_RS12195 | -
3-oxoacyl-[acyl-carrier-protein] reductase (n-C16:0) | 3-Oxohexadecanoyl-[acyl-carrier protein] + H+ + NADPH <=> R-3-hydroxypalmitoyl-[acyl-carrier protein] + NADP+ | cytosol | 1.1.1.100 | ECDG_RS18135 or ECDG_RS05805 or ECDG_RS18480 | -
3-hydroxyacyl-[acyl-carrier-protein] dehydratase (n-C16:0) | R-3-hydroxypalmitoyl-[acyl-carrier protein] => H2O + trans-Hexadec-2-enoyl-[acyl-carrier protein] | cytosol | 4.2.1.59 | - | -
enoyl-[acyl-carrier-protein] reductase (NADH) (n-C16:0) | H+ + NADH + trans-Hexadec-2-enoyl-[acyl-carrier protein] => NAD+ + Palmitoyl-ACP (n-C16:0ACP) | cytosol | 1.3.1.9 | ECDG_RS17005 | -
3-oxoacyl-[acyl-carrier-protein] synthase (n-C18:0) | H+ + Malonyl-[acyl-carrier protein] + Palmitoyl-ACP (n-C16:0ACP) => 3-Oxooctadecanoyl-[acyl-carrier protein] + acyl carrier protein + CO2 | cytosol | 2.3.1.41 | (ECDG_RS18125 or ECDG_RS18460) and ECDG_RS18145 | -
3-oxoacyl-[acyl-carrier-protein] reductase (n-C18:0) | 3-Oxooctadecanoyl-[acyl-carrier protein] + H+ + NADPH <=> (R)-3-Hydroxyoctadecanoyl-[acyl-carrier protein] + NADP+ | cytosol | 1.1.1.100 | ECDG_RS05805 or ECDG_RS18480 or ECDG_RS18135 | -
3-hydroxyacyl-[acyl-carrier-protein] dehydratase (n-C18:0) | (R)-3-Hydroxyoctadecanoyl-[acyl-carrier protein] => H2O + trans-octadec-2-enoyl-[acyl-carrier protein] | cytosol | 4.2.1.59 | - | -
enoyl-[acyl-carrier-protein] reductase (NADH) (n-C18:0) | H+ + NADH + trans-octadec-2-enoyl-[acyl-carrier protein] => NAD+ + Octadecanoyl-ACP (n-C18:0ACP) | cytosol | 1.3.1.9 | ECDG_RS17005 | -
3-oxoacyl-[acyl-carrier-protein] synthase (n-C10:0) | H+ + Malonyl-[acyl-carrier protein] + Octanoyl-ACP (n-C8:0ACP) => 3-Oxodecanoyl-[acyl-carrier protein] + acyl carrier protein + CO2 | cytosol | 2.3.1.41 | (ECDG_RS18145 and (ECDG_RS18460 or ECDG_RS18125)) or ECDG_RS12195 | -
3-oxoacyl-[acyl-carrier-protein] reductase (n-C10:0) | 3-Oxodecanoyl-[acyl-carrier protein] + H+ + NADPH <=> (R)-3-Hydroxydecanoyl-[acyl-carrier protein] + NADP+ | cytosol | 1.1.1.100 | ECDG_RS18480 or ECDG_RS05805 or ECDG_RS18135 | -
3-hydroxyacyl-[acyl-carrier-protein] dehydratase (n-C10:0) | (R)-3-Hydroxydecanoyl-[acyl-carrier protein] => H2O + trans-Dec-2-enoyl-[acyl-carrier protein] | cytosol | 4.2.1.59 | - | -
enoyl-[acyl-carrier-protein] reductase (NADH) (n-C10:0) | H+ + NADH + trans-Dec-2-enoyl-[acyl-carrier protein] => Decanoyl-ACP (n-C10:0ACP) + NAD+ | cytosol | 1.3.1.9 | ECDG_RS17005 | -
3-oxoacyl-[acyl-carrier-protein] synthase (n-C12:0) | Decanoyl-ACP (n-C10:0ACP) + H+ + Malonyl-[acyl-carrier protein] => 3-Oxododecanoyl-[acyl-carrier protein] + acyl carrier protein + CO2 | cytosol | 2.3.1.41 | ((ECDG_RS18460 or ECDG_RS18125) and ECDG_RS18145) or ECDG_RS12195 | -
3-oxoacyl-[acyl-carrier-protein] reductase (n-C12:0) | 3-Oxododecanoyl-[acyl-carrier protein] + H+ + NADPH <=> (R)-3-Hydroxydodecanoyl-[acyl-carrier protein] + NADP+ | cytosol | 1.1.1.100 | ECDG_RS18480 or ECDG_RS05805 or ECDG_RS18135 | -
3-hydroxyacyl-[acyl-carrier-protein] dehydratase (n-C12:0) | (R)-3-Hydroxydodecanoyl-[acyl-carrier protein] => H2O + trans-Dodec-2-enoyl-[acyl-carrier protein] | cytosol | 4.2.1.59 | - | -
enoyl-[acyl-carrier-protein] reductase (NADH) (n-C12:0) | H+ + NADH + trans-Dodec-2-enoyl-[acyl-carrier protein] => Dodecanoyl-ACP (n-C12:0ACP) + NAD+ | cytosol | 1.3.1.9 | ECDG_RS17005 | -
10-methyl-dodecanoyl-ACPmalonyl-[acyl-carrier-protein] C-acyltransferase (decarboxylating) | 10-methyl-dodecanoyl-ACP + H+ + Malonyl-[acyl-carrier protein] => 12-methyl-3-oxo-tetra-decanoyl-ACP + acyl carrier protein + CO2 | cytosol | 2.3.1.41 | ECDG_RS18145 and (ECDG_RS18460 or ECDG_RS18125) | -
12-methyl-3-oxo-tetra-decanoyl-ACPNADP+ oxidoreductase | 12-methyl-3-oxo-tetra-decanoyl-ACP + H+ + NADPH <=> 12-methyl-3-hydroxy-tetra-decanoyl-ACP + NADP+ | cytosol | 1.1.1.100 | ECDG_RS18480 or ECDG_RS05805 or ECDG_RS18135 | -
12-methyl-3-hydroxy-tetra-decanoyl-ACP hydro-lyase | 12-methyl-3-hydroxy-tetra-decanoyl-ACP => 12-methyl-trans-tetra-dec-2-enoyl-ACP + H2O | cytosol | 4.2.1.59 | - | -
12-methyl-trans-tetra-dec-2-enoyl-ACPNAD+ oxidoreductase (A-specific) | 12-methyl-trans-tetra-dec-2-enoyl-ACP + H+ + NADH => 12-methyl-tetra-decanoyl-ACP + NAD+ | cytosol | 1.3.1.9 | ECDG_RS17005 | -
12-methyl-tetra-decanoyl-ACPmalonyl-[acyl-carrier-protein] C-acyltransferase (decarboxylating) | 12-methyl-tetra-decanoyl-ACP + H+ + Malonyl-[acyl-carrier protein] => 14-methyl-3-oxo-hexa-decanoyl-ACP + acyl carrier protein + CO2 | cytosol | 2.3.1.41 | ECDG_RS18145 and (ECDG_RS18460 or ECDG_RS18125) | -
14-methyl-3-oxo-hexa-decanoyl-ACPNADP+ oxidoreductase | 14-methyl-3-oxo-hexa-decanoyl-ACP + H+ + NADPH <=> 14-methyl-3-hydroxy-hexa-decanoyl-ACP + NADP+ | cytosol | 1.1.1.100 | ECDG_RS18480 or ECDG_RS05805 or ECDG_RS18135 | -
14-methyl-3-hydroxy-hexa-decanoyl-ACP hydro-lyase | 14-methyl-3-hydroxy-hexa-decanoyl-ACP => 14-methyl-trans-hexa-dec-2-enoyl-ACP + H2O | cytosol | 4.2.1.59 | - | -
14-methyl-trans-hexa-dec-2-enoyl-ACPNAD+ oxidoreductase (A-specific) | 14-methyl-trans-hexa-dec-2-enoyl-ACP + H+ + NADH => 14-methyl-hexa-decanoyl-ACP + NAD+ | cytosol | 1.3.1.9 | ECDG_RS17005 | -
11-methyl-dodecanoyl-ACPmalonyl-[acyl-carrier-protein] C-acyltransferase (decarboxylating) | 11-methyl-dodecanoyl-ACP + H+ + Malonyl-[acyl-carrier protein] => 13-methyl-3-oxo-tetra-decanoyl-ACP + acyl carrier protein + CO2 | cytosol | 2.3.1.41 | (ECDG_RS18460 or ECDG_RS18125) and ECDG_RS18145 | -
13-methyl-3-oxo-tetra-decanoyl-ACPNADP+ oxidoreductase | 13-methyl-3-oxo-tetra-decanoyl-ACP + H+ + NADPH <=> 13-methyl-3-hydroxy-tetra-decanoyl-ACP + NADP+ | cytosol | 1.1.1.100 | ECDG_RS18135 or ECDG_RS05805 or ECDG_RS18480 | -
13-methyl-3-hydroxy-tetra-decanoyl-ACP hydro-lyase | 13-methyl-3-hydroxy-tetra-decanoyl-ACP => 13-methyl-trans-tetra-dec-2-enoyl-ACP + H2O | cytosol | 4.2.1.59 | - | -
13-methyl-trans-tetra-dec-2-enoyl-ACPNAD+ oxidoreductase (A-specific) | 13-methyl-trans-tetra-dec-2-enoyl-ACP + H+ + NADH => 13-methyl-tetra-decanoyl-ACP + NAD+ | cytosol | 1.3.1.9 | ECDG_RS17005 | -
13-methyl-tetra-decanoyl-ACPmalonyl-[acyl-carrier-protein] C-acyltransferase (decarboxylating) | 13-methyl-tetra-decanoyl-ACP + H+ + Malonyl-[acyl-carrier protein] => 15-methyl-3-oxo-hexa-decanoyl-ACP + acyl carrier protein + CO2 | cytosol | 2.3.1.41 | ECDG_RS18145 and (ECDG_RS18460 or ECDG_RS18125) | -
15-methyl-3-oxo-hexa-decanoyl-ACPNADP+ oxidoreductase | 15-methyl-3-oxo-hexa-decanoyl-ACP + H+ + NADPH <=> 15-methyl-3-hydroxy-hexa-decanoyl-ACP + NADP+ | cytosol | 1.1.1.100 | ECDG_RS05805 or ECDG_RS18480 or ECDG_RS18135 | -
15-methyl-3-hydroxy-hexa-decanoyl-ACP hydro-lyase | 15-methyl-3-hydroxy-hexa-decanoyl-ACP => 15-methyl-trans-hexa-dec-2-enoyl-ACP + H2O | cytosol | 4.2.1.59 | - | -
15-methyl-trans-hexa-dec-2-enoyl-ACPNAD+ oxidoreductase (A-specific) | 15-methyl-trans-hexa-dec-2-enoyl-ACP + H+ + NADH => 15-methyl-hexa-decanoyl-ACP + NAD+ | cytosol | 1.3.1.9 | ECDG_RS17005 | -
12-methyl-tridecanoyl-ACPmalonyl-[acyl-carrier-protein] C-acyltransferase (decarboxylating) | 12-methyl-tridecanoyl-ACP + H+ + Malonyl-[acyl-carrier protein] => 14-methyl-3-oxo-pentadecanoyl-ACP + acyl carrier protein + CO2 | cytosol | 2.3.1.41 | (ECDG_RS18460 or ECDG_RS18125) and ECDG_RS18145 | -
14-methyl-3-oxo-pentadecanoyl-ACPNADP+ oxidoreductase | 14-methyl-3-oxo-pentadecanoyl-ACP + H+ + NADPH <=> 14-methyl-3-hydroxy-pentadecanoyl-ACP + NADP+ | cytosol | 1.1.1.100 | ECDG_RS05805 or ECDG_RS18480 or ECDG_RS18135 | -
2-methylpropionyl-ACPmalonyl-[acyl-carrier-protein] C-acyltransferase (decarboxylating) | 2-methylpropionyl-ACP,isobutyryl-ACP + H+ + Malonyl-[acyl-carrier protein] => 4-methyl-3-oxo-pentanoyl-ACP + acyl carrier protein + CO2 | cytosol | 2.3.1.41 | ECDG_RS18145 and (ECDG_RS18125 or ECDG_RS18460) | -
4-methyl-3-oxo-pentanoyl-ACPNADP+ oxidoreductase | 4-methyl-3-oxo-pentanoyl-ACP + H+ + NADPH <=> 4-methyl-3-hydroxy-pentanoyl-ACP + NADP+ | cytosol | 1.1.1.100 | ECDG_RS05805 or ECDG_RS18480 or ECDG_RS18135 | -
3-methylbutanoyl-ACPmalonyl-[acyl-carrier-protein] C-acyltransferase (decarboxylating) | 3-methylbutanoyl-ACP,isovaleryl-ACP + H+ + Malonyl-[acyl-carrier protein] => 5-methyl-3-oxo-hexanoyl-ACP + acyl carrier protein + CO2 | cytosol | 2.3.1.41 | (ECDG_RS18125 or ECDG_RS18460) and ECDG_RS18145 | -
5-methyl-3-oxo-hexanoyl-ACPNADP+ oxidoreductase | 5-methyl-3-oxo-hexanoyl-ACP + H+ + NADPH <=> 5-methyl-3-hydroxy-hexanoyl-ACP + NADP+ | cytosol | 1.1.1.100 | ECDG_RS18480 or ECDG_RS05805 or ECDG_RS18135 | -
5-methyl-3-hydroxy-hexanoyl-ACP hydro-lyase | 5-methyl-3-hydroxy-hexanoyl-ACP => 5-methyl-trans-hex-2-enoyl-ACP + H2O | cytosol | 4.2.1.59 | - | -
5-methyl-trans-hex-2-enoyl-ACPNAD+ oxidoreductase (A-specific) | 5-methyl-trans-hex-2-enoyl-ACP + H+ + NADH => 5-methyl-hexanoyl-ACP + NAD+ | cytosol | 1.3.1.9 | ECDG_RS17005 | -
5-methyl-hexanoyl-ACPmalonyl-[acyl-carrier-protein] C-acyltransferase (decarboxylating) | 5-methyl-hexanoyl-ACP + H+ + Malonyl-[acyl-carrier protein] => 7-methyl-3-oxo-octanoyl-ACP + acyl carrier protein + CO2 | cytosol | 2.3.1.41 | ECDG_RS18145 and (ECDG_RS18125 or ECDG_RS18460) | -
7-methyl-3-oxo-octanoyl-ACPNADP+ oxidoreductase | 7-methyl-3-oxo-octanoyl-ACP + H+ + NADPH <=> 7-methyl-3-hydroxy-octanoyl-ACP + NADP+ | cytosol | 1.1.1.100 | ECDG_RS18480 or ECDG_RS05805 or ECDG_RS18135 | -
7-methyl-3-hydroxy-octanoyl-ACP hydro-lyase | 7-methyl-3-hydroxy-octanoyl-ACP => 7-methyl-trans-oct-2-enoyl-ACP + H2O | cytosol | 4.2.1.59 | - | -
7-methyl-trans-oct-2-enoyl-ACPNAD+ oxidoreductase (A-specific) | 7-methyl-trans-oct-2-enoyl-ACP + H+ + NADH => 7-methyl-octanoyl-ACP + NAD+ | cytosol | 1.3.1.9 | ECDG_RS17005 | -
7-methyl-octanoyl-ACPmalonyl-[acyl-carrier-protein] C-acyltransferase (decarboxylating) | 7-methyl-octanoyl-ACP + H+ + Malonyl-[acyl-carrier protein] => 9-methyl-3-oxo-decanoyl-ACP + acyl carrier protein + CO2 | cytosol | 2.3.1.41 | ECDG_RS18145 and (ECDG_RS18125 or ECDG_RS18460) | -
9-methyl-3-oxo-decanoyl-ACPNADP+ oxidoreductase | 9-methyl-3-oxo-decanoyl-ACP + H+ + NADPH <=> 9-methyl-3-hydroxy-decanoyl-ACP + NADP+ | cytosol | 1.1.1.100 | ECDG_RS05805 or ECDG_RS18480 or ECDG_RS18135 | -
9-methyl-3-hydroxy-decanoyl-ACP hydro-lyase | 9-methyl-3-hydroxy-decanoyl-ACP => 9-methyl-trans-dec-2-enoyl-ACP + H2O | cytosol | 4.2.1.59 | - | -
9-methyl-trans-dec-2-enoyl-ACPNAD+ oxidoreductase (A-specific) | 9-methyl-trans-dec-2-enoyl-ACP + H+ + NADH => 9-methyl-decanoyl-ACP + NAD+ | cytosol | 1.3.1.9 | ECDG_RS17005 | -
9-methyl-decanoyl-ACPmalonyl-[acyl-carrier-protein] C-acyltransferase (decarboxylating) | 9-methyl-decanoyl-ACP + H+ + Malonyl-[acyl-carrier protein] => 11-methyl-3-oxo-dodecanoyl-ACP + acyl carrier protein + CO2 | cytosol | 2.3.1.41 | ECDG_RS18145 and (ECDG_RS18125 or ECDG_RS18460) | -
11-methyl-3-oxo-dodecanoyl-ACPNADP+ oxidoreductase | 11-methyl-3-oxo-dodecanoyl-ACP + H+ + NADPH <=> 11-methyl-3-hydroxy-dodecanoyl-ACP + NADP+ | cytosol | 1.1.1.100 | ECDG_RS18135 or ECDG_RS05805 or ECDG_RS18480 | -
11-methyl-3-hydroxy-dodecanoyl-ACP hydro-lyase | 11-methyl-3-hydroxy-dodecanoyl-ACP => 11-methyl-trans-dodec-2-enoyl-ACP + H2O | cytosol | 4.2.1.59 | - | -
11-methyl-trans-dodec-2-enoyl-ACPNAD+ oxidoreductase (A-specific) | 11-methyl-trans-dodec-2-enoyl-ACP + H+ + NADH => 11-methyl-dodecanoyl-ACP + NAD+ | cytosol | 1.3.1.9 | ECDG_RS17005 | -
4-methyl-3-oxo-hexanoyl-ACPmalonyl-[acyl-carrier-protein] C-acyltransferase (decarboxylating) | 2-methylbutanoyl-ACP,2-methylbutyryl-ACP + H+ + Malonyl-[acyl-carrier protein] => 4-methyl-3-oxo-hexanoyl-ACP + acyl carrier protein + CO2 | cytosol | 2.3.1.41 | ECDG_RS18145 and (ECDG_RS18460 or ECDG_RS18125) | -
4-methyl-3-oxo-hexanoyl-ACPNADP+ oxidoreductase | 4-methyl-3-oxo-hexanoyl-ACP + H+ + NADPH <=> 4-methyl-3-hydroxy-hexanoyl-ACP + NADP+ | cytosol | 1.1.1.100 | ECDG_RS18480 or ECDG_RS05805 or ECDG_RS18135 | -
4-methyl-3-hydroxy-hexanoyl-ACP hydro-lyase | 4-methyl-3-hydroxy-hexanoyl-ACP => 4-methyl-trans-hex-2-enoyl-ACP + H2O | cytosol | 4.2.1.59 | - | -
4-methyl-trans-hex-2-enoyl-ACPNAD+ oxidoreductase (A-specific) | 4-methyl-trans-hex-2-enoyl-ACP + H+ + NADH => 4-methyl-hexanoyl-ACP + NAD+ | cytosol | 1.3.1.9 | ECDG_RS17005 | -
4-methyl-hexanoyl-ACPmalonyl-[acyl-carrier-protein] C-acyltransferase (decarboxylating) | 4-methyl-hexanoyl-ACP + H+ + Malonyl-[acyl-carrier protein] => 6-methyl-3-oxo-octanoyl-ACP + acyl carrier protein + CO2 | cytosol | 2.3.1.41 | ECDG_RS18145 and (ECDG_RS18460 or ECDG_RS18125) | -
6-methyl-3-oxo-octanoyl-ACPNADP+ oxidoreductase | 6-methyl-3-oxo-octanoyl-ACP + H+ + NADPH <=> 6-methyl-3-hydroxy-octanoyl-ACP + NADP+ | cytosol | 1.1.1.100 | ECDG_RS18135 or ECDG_RS18480 or ECDG_RS05805 | -
6-methyl-3-hydroxy-octanoyl-ACP hydro-lyase | 6-methyl-3-hydroxy-octanoyl-ACP => 6-methyl-trans-oct-2-enoyl-ACP + H2O | cytosol | 4.2.1.59 | - | -
6-methyl-trans-oct-2-enoyl-ACPNAD+ oxidoreductase (A-specific) | 6-methyl-trans-oct-2-enoyl-ACP + H+ + NADH => 6-methyl-octanoyl-ACP + NAD+ | cytosol | 1.3.1.9 | ECDG_RS17005 | -
6-methyl-octanoyl-ACPmalonyl-[acyl-carrier-protein] C-acyltransferase (decarboxylating) | 6-methyl-octanoyl-ACP + H+ + Malonyl-[acyl-carrier protein] => 8-methyl-3-oxo-decanoyl-ACP + acyl carrier protein + CO2 | cytosol | 2.3.1.41 | (ECDG_RS18460 or ECDG_RS18125) and ECDG_RS18145 | -
8-methyl-3-oxo-decanoyl-ACPNADP+ oxidoreductase | 8-methyl-3-oxo-decanoyl-ACP + H+ + NADPH <=> 8-methyl-3-hydroxy-decanoyl-ACP + NADP+ | cytosol | 1.1.1.100 | ECDG_RS18135 or ECDG_RS18480 or ECDG_RS05805 | -
8-methyl-3-hydroxy-decanoyl-ACP hydro-lyase | 8-methyl-3-hydroxy-decanoyl-ACP => 8-methyl-trans-dec-2-enoyl-ACP + H2O | cytosol | 4.2.1.59 | - | -
8-methyl-trans-dec-2-enoyl-ACPNAD+ oxidoreductase (A-specific) | 8-methyl-trans-dec-2-enoyl-ACP + H+ + NADH => 8-methyl-decanoyl-ACP + NAD+ | cytosol | 1.3.1.9 | ECDG_RS17005 | -
8-methyl-decanoyl-ACPmalonyl-[acyl-carrier-protein] C-acyltransferase (decarboxylating) | 8-methyl-decanoyl-ACP + H+ + Malonyl-[acyl-carrier protein] => 10-methyl-3-oxo-dodecanoyl-ACP + acyl carrier protein + CO2 | cytosol | 2.3.1.41 | ECDG_RS18145 and (ECDG_RS18125 or ECDG_RS18460) | -
10-methyl-3-oxo-dodecanoyl-ACPNADP+ oxidoreductase | 10-methyl-3-oxo-dodecanoyl-ACP + H+ + NADPH <=> 10-methyl-3-hydroxy-dodecanoyl-ACP + NADP+ | cytosol | 1.1.1.100 | ECDG_RS18480 or ECDG_RS05805 or ECDG_RS18135 | -
10-methyl-3-hydroxy-dodecanoyl-ACP hydro-lyase | 10-methyl-3-hydroxy-dodecanoyl-ACP => 10-methyl-trans-dodec-2-enoyl-ACP + H2O | cytosol | 4.2.1.59 | - | -
10-methyl-trans-dodec-2-enoyl-ACPNAD+ oxidoreductase (A-specific) | 10-methyl-trans-dodec-2-enoyl-ACP + H+ + NADH => 10-methyl-dodecanoyl-ACP + NAD+ | cytosol | 1.3.1.9 | ECDG_RS17005 | -
4-methyl-pentanoyl-ACPmalonyl-[acyl-carrier-protein] C-acyltransferase (decarboxylating) | 4-methyl-pentanoyl-ACP + H+ + Malonyl-[acyl-carrier protein] => 6-methyl-3-oxo-heptanoyl-ACP + acyl carrier protein + CO2 | cytosol | 2.3.1.41 | (ECDG_RS18125 or ECDG_RS18460) and ECDG_RS18145 | -
6-methyl-3-oxo-heptanoyl-ACPNADP+ oxidoreductase | 6-methyl-3-oxo-heptanoyl-ACP + H+ + NADPH <=> 6-methyl-3-hydroxy-heptanoyl-ACP + NADP+ | cytosol | 1.1.1.100 | ECDG_RS05805 or ECDG_RS18480 or ECDG_RS18135 | -
3-oxoacyl-[acyl-carrier-protein] synthase (n-C6:0) | Butyryl-ACP (n-C4:0ACP) + H+ + Malonyl-[acyl-carrier protein] => 3-Oxohexanoyl-[acyl-carrier protein] + acyl carrier protein + CO2 | cytosol | 2.3.1.41 | (ECDG_RS18145 and (ECDG_RS18460 or ECDG_RS18125)) or ECDG_RS12195 | -
3-oxoacyl-[acyl-carrier-protein] reductase (n-C6:0) | 3-Oxohexanoyl-[acyl-carrier protein] + H+ + NADPH <=> (R)-3-Hydroxyhexanoyl-[acyl-carrier protein] + NADP+ | cytosol | 1.1.1.100 | ECDG_RS05805 or ECDG_RS18480 or ECDG_RS18135 | -
3-hydroxyacyl-[acyl-carrier-protein] dehydratase (n-C6:0) | (R)-3-Hydroxyhexanoyl-[acyl-carrier protein] => H2O + trans-Hex-2-enoyl-[acyl-carrier protein] | cytosol | 4.2.1.59 | - | -
enoyl-[acyl-carrier-protein] reductase (NADH) (n-C6:0) | H+ + NADH + trans-Hex-2-enoyl-[acyl-carrier protein] => Hexanoyl-ACP (n-C6:0ACP) + NAD+ | cytosol | 1.3.1.9 | ECDG_RS17005 | -
3-oxoacyl-[acyl-carrier-protein] synthase (n-C8:0) | H+ + Hexanoyl-ACP (n-C6:0ACP) + Malonyl-[acyl-carrier protein] => 3-Oxooctanoyl-[acyl-carrier protein] + acyl carrier protein + CO2 | cytosol | 2.3.1.41 | ((ECDG_RS18125 or ECDG_RS18460) and ECDG_RS18145) or ECDG_RS12195 | -
3-oxoacyl-[acyl-carrier-protein] reductase (n-C8:0) | 3-Oxooctanoyl-[acyl-carrier protein] + H+ + NADPH <=> (R)-3-Hydroxyoctanoyl-[acyl-carrier protein] + NADP+ | cytosol | 1.1.1.100 | ECDG_RS18135 or ECDG_RS18480 or ECDG_RS05805 | -
3-hydroxyacyl-[acyl-carrier-protein] dehydratase (n-C8:0) | (R)-3-Hydroxyoctanoyl-[acyl-carrier protein] => H2O + trans-Oct-2-enoyl-[acyl-carrier protein] | cytosol | 4.2.1.59 | - | -
enoyl-[acyl-carrier-protein] reductase (NADH) (n-C8:0) | H+ + NADH + trans-Oct-2-enoyl-[acyl-carrier protein] => NAD+ + Octanoyl-ACP (n-C8:0ACP) | cytosol | 1.3.1.9 | ECDG_RS17005 | -
6-methyl-heptanoyl-ACPmalonyl-[acyl-carrier-protein] C-acyltransferase (decarboxylating) | 6-methyl-heptanoyl-ACP + H+ + Malonyl-[acyl-carrier protein] => 8-methyl-3-oxo-nonanoyl-ACP + acyl carrier protein + CO2 | cytosol | 2.3.1.41 | (ECDG_RS18460 or ECDG_RS18125) and ECDG_RS18145 | -
8-methyl-3-oxo-nonanoyl-ACPNADP+ oxidoreductase | 8-methyl-3-oxo-nonanoyl-ACP + H+ + NADPH <=> 8-methyl-3-hydroxy-nonanoyl-ACP + NADP+ | cytosol | 1.1.1.100 | ECDG_RS18135 or ECDG_RS18480 or ECDG_RS05805 | -
8-methyl-nonanoyl-ACPmalonyl-[acyl-carrier-protein] C-acyltransferase (decarboxylating) | 8-methyl-nonanoyl-ACP + H+ + Malonyl-[acyl-carrier protein] => 10-methyl-3-oxo-undecanoyl-ACP + acyl carrier protein + CO2 | cytosol | 2.3.1.41 | ECDG_RS18145 and (ECDG_RS18460 or ECDG_RS18125) | -
10-methyl-3-oxo-undecanoyl-ACPNADP+ oxidoreductase | 10-methyl-3-oxo-undecanoyl-ACP + H+ + NADPH <=> 10-methyl-3-hydroxy-undecanoyl-ACP + NADP+ | cytosol | 1.1.1.100 | ECDG_RS18135 or ECDG_RS05805 or ECDG_RS18480 | -
beta-ketoacyl-ACP synthase | Acetyl-ACP + H+ + Malonyl-[acyl-carrier protein] => acyl carrier protein + Acetoacetyl-ACP + CO2 | cytosol | 2.3.1.41 | (ECDG_RS18145 and (ECDG_RS18460 or ECDG_RS18125)) or ECDG_RS12195 | -
3-oxoacyl-[acyl-carrier-protein] reductase (n-C4:0) | Acetoacetyl-ACP + H+ + NADPH <=> (3R)-3-Hydroxyacyl-[acyl-carrier protein] + NADP+ | cytosol | 1.1.1.100 | ECDG_RS18135 or ECDG_RS05805 or ECDG_RS18480 | -
3-hydroxyacyl-[acyl-carrier-protein] dehydratase (n-C4:0) | (3R)-3-Hydroxyacyl-[acyl-carrier protein] => But-2-enoyl-[acyl-carrier protein] + H2O | cytosol | 4.2.1.59 | - | -
enoyl-[acyl-carrier-protein] reductase (NADH) (n-C4:0) | But-2-enoyl-[acyl-carrier protein] + H+ + NADH => Butyryl-ACP (n-C4:0ACP) + NAD+ | cytosol | 1.3.1.9 | ECDG_RS17005 | -
12-methyl-trans-tridec-2-enoyl-ACPNAD+ oxidoreductase (A-specific) | 12-methyl-trans-tridec-2-enoyl-ACP + H+ + NADH => 12-methyl-tridecanoyl-ACP + NAD+ | cytosol | 1.3.1.9 | ECDG_RS17005 | -
14-methyl-trans-pentadec-2-enoyl-ACPNAD+ oxidoreductase (A-specific) | 14-methyl-trans-pentadec-2-enoyl-ACP + H+ + NADH => 14-methyl-pentadecanoyl-ACP + NAD+ | cytosol | 1.3.1.9 | ECDG_RS17005 | -
4-methyl-trans-pent-2-enoyl-ACPNAD+ oxidoreductase (A-specific) | 4-methyl-trans-pent-2-enoyl-ACP + H+ + NADH => 4-methyl-pentanoyl-ACP + NAD+ | cytosol | 1.3.1.9 | ECDG_RS17005 | -
6-methyl-trans-hept-2-enoyl-ACPNAD+ oxidoreductase (A-specific) | 6-methyl-trans-hept-2-enoyl-ACP + H+ + NADH => 6-methyl-heptanoyl-ACP + NAD+ | cytosol | 1.3.1.9 | ECDG_RS17005 | -
8-methyl-trans-non-2-enoyl-ACPNAD+ oxidoreductase (A-specific) | 8-methyl-trans-non-2-enoyl-ACP + H+ + NADH => 8-methyl-nonanoyl-ACP + NAD+ | cytosol | 1.3.1.9 | ECDG_RS17005 | -
3-hydroxyacyl-CoA dehydratase (3-hydroxyisobutyryl-CoA) | 2-Methylprop-2-enoyl-CoA + H2O => (S)-3-Hydroxyisobutyryl-CoA | cytosol | 4.2.1.17 | ECDG_RS12115 or ECDG_RS03915 | -
2-Methylprop-2-enoyl-CoA (2-Methylbut-2-enoyl-CoA) | 2-methylcrotonoyl-CoA(4-) + H2O <=> (2S,3S)-3-hydroxy-2-methylbutanoyl-CoA(4-) | cytosol | 4.2.1.17 | ECDG_RS03915 or ECDG_RS12115 | -
3-hydroxyacyl-CoA dehydrogenase (2-Methylacetoacetyl-CoA) | (2S,3S)-3-hydroxy-2-methylbutanoyl-CoA(4-) + NAD+ <=> 2-methylacetoacetyl-CoA(4-) + H+ + NADH | cytosol | 1.1.1.35 | (unknown gene and (ECDG_RS03915 or ECDG_RS12115)) or (ECDG_RS12115 or ECDG_RS03915) | -
Fatty-Acid- Coenzyme A Ligase (Tetradecanoate) | ATP + CoA + tetradecanoate (n-C14:0) => AMP + Diphosphate + Tetradecanoyl-CoA (n-C14:0CoA) | cytosol | 6.2.1.3 | WP_001295492.1 or ECDG_RS0123790 | -
C160 Fatty Acid Activation | ATP + CoA + Hexadecanoate (n-C16:0) => AMP + Palmitoyl-CoA (n-C16:0CoA) + Diphosphate | cytosol | 6.2.1.3 | WP_001295492.1 or ECDG_RS0123790 | -
Fatty-Acid- Coenzyme A Ligase (Hexadecenoate) | ATP + CoA + Hexadecenoate (n-C16:1) <=> AMP + Hexadecenoyl-CoA (n-C16:1CoA) + Diphosphate | cytosol | - | ECDG_RS0123790 or WP_001295492.1 | -
C180 Fatty Acid Activation | ATP + CoA + octadecanoate (n-C18:0) => AMP + Diphosphate + Stearoyl-CoA (n-C18:0CoA) | cytosol | 6.2.1.3 | ECDG_RS0123790 or WP_001295492.1 | -
C181 Fatty Acid Activation | ATP + CoA + octadecenoate (n-C18:1) => AMP + Octadecenoyl-CoA (n-C18:1CoA) + Diphosphate | cytosol | 6.2.1.3 | ECDG_RS0123790 or WP_001295492.1 | -
fatty-acid--CoA ligase (ANTEISO15) | ATP + CoA + Fatty acid (Anteiso-C15:0) <=> fa4coa,Anteiso-C15:0 CoA Anteisopentadecanoyl-CoA + AMP + Diphosphate | cytosol | 6.2.1.3 | ECDG_RS0123790 or WP_001295492.1 | -
fatty-acid--CoA ligase (ANTEISO17) | ATP + CoA + Fatty acid (Anteiso-C17:0) <=> fa12coa,Anteiso-C17:0 CoA Anteisoheptadecanoyl-CoA + AMP + Diphosphate | cytosol | 6.2.1.3 | ECDG_RS0123790 or WP_001295492.1 | -
fatty-acid--CoA ligase (ISO14) | ATP + CoA + Fatty acid (Iso-C14:0) <=> AMP + fa1coa,Iso-C14:0 CoA Isotetradecanoyl-CoA + Diphosphate | cytosol | 6.2.1.3 | ECDG_RS0123790 or WP_001295492.1 | -
fatty-acid--CoA ligase (ISO15) | ATP + CoA + Fatty acid (Iso-C15:0) <=> AMP + fa3coa,Iso-C15:0 CoA Isopentadecanoyl-CoA + Diphosphate | cytosol | 6.2.1.3 | WP_001295492.1 or ECDG_RS0123790 | -
fatty-acid--CoA ligase (ISO16) | ATP + CoA + Fatty acid (iso-C16:0) <=> AMP + fa6coa,Iso-C16:0 CoA Isohexadecanoyl-CoA + Diphosphate | cytosol | 6.2.1.3 | WP_001295492.1 or ECDG_RS0123790 | -
fatty-acid--CoA ligase (ISO17) | ATP + CoA + Fatty acid (Iso-C17:0) <=> AMP + fa11coa, Iso-C17:0 CoA Isoheptadecanoyl-CoA + Diphosphate | cytosol | 6.2.1.3 | WP_001295492.1 or ECDG_RS0123790 | -
3-hydroxyacyl-CoA dehydrogenase (acetoacetyl-CoA) | Acetoacetyl-CoA + H+ + NADH <=> (S)-3-hydroxybutanoyl-CoA(4-) + NAD+ | cytosol | 1.1.1.35 | ((ECDG_RS12115 or ECDG_RS03915) and unknown gene) or (ECDG_RS12115 or ECDG_RS03915) | -
3-hydroxyacyl-CoA dehydratase (3-hydroxybutanoyl-CoA) | (S)-3-hydroxybutanoyl-CoA(4-) <=> crotonoyl-CoA(4-) + H2O | cytosol | 4.2.1.17 | ECDG_RS03915 or ECDG_RS12115 | -
3-hydroxyacyl-CoA dehydrogenase (3-oxohexanoyl-CoA) | 3-Oxohexanoyl-CoA + H+ + NADH <=> (S)-3-Hydroxyhexanoyl-CoA + NAD+ | cytosol | 1.1.1.35 | (unknown gene and (ECDG_RS12115 or ECDG_RS03915)) or (ECDG_RS03915 or ECDG_RS12115) | -
3-hydroxyacyl-CoA dehydrogenase (3-oxooctanoyl-CoA) | 3-Oxooctanoyl-CoA + H+ + NADH <=> (S)-3-Hydroxyoctanoyl-CoA + NAD+ | cytosol | 1.1.1.35 | (unknown gene and (ECDG_RS03915 or ECDG_RS12115)) or (ECDG_RS12115 or ECDG_RS03915) | -
3-hydroxyacyl-CoA dehydratase (3-hydroxyoctanoyl-CoA) | (S)-3-Hydroxyoctanoyl-CoA <=> H2O + trans-Oct-2-enoyl-CoA | cytosol | 4.2.1.17 | ECDG_RS12115 or ECDG_RS03915 | -
3-hydroxyacyl-CoA dehydrogenase (3-oxodecanoyl-CoA) | 3-Oxodecanoyl-CoA + H+ + NADH <=> (S)-3-Hydroxydecanoyl-CoA + NAD+ | cytosol | 1.1.1.35 | ((ECDG_RS03915 or ECDG_RS12115) and unknown gene) or (ECDG_RS03915 or ECDG_RS12115) | -
3-hydroxyacyl-CoA dehydratase (3-hydroxydecanoyl-CoA) | (S)-3-Hydroxydecanoyl-CoA <=> trans-Dec-2-enoyl-CoA + H2O | cytosol | 4.2.1.17 | ECDG_RS12115 or ECDG_RS03915 | -
3-hydroxyacyl-CoA dehydrogenase (3-oxododecanoyl-CoA) | 3-Oxododecanoyl-CoA + H+ + NADH <=> (S)-3-Hydroxydodecanoyl-CoA + NAD+ | cytosol | 1.1.1.35 | ((ECDG_RS03915 or ECDG_RS12115) and unknown gene) or (ECDG_RS12115 or ECDG_RS03915) | -
3-hydroxyacyl-CoA dehydratase (3-hydroxydodecanoyl-CoA) | (S)-3-Hydroxydodecanoyl-CoA <=> trans-Dodec-2-enoyl-CoA + H2O | cytosol | 4.2.1.17 | ECDG_RS12115 or ECDG_RS03915 | -
3-hydroxyacyl-CoA dehydrogenase (3-oxotetradecanoyl-CoA) | 3-Oxotetradecanoyl-CoA + H+ + NADH <=> (S)-3-Hydroxytetradecanoyl-CoA + NAD+ | cytosol | 1.1.1.35 | ((ECDG_RS12115 or ECDG_RS03915) and unknown gene) or (ECDG_RS12115 or ECDG_RS03915) | -
3-hydroxyacyl-CoA dehydratase (3-hydroxytetradecanoyl-CoA) | (S)-3-Hydroxytetradecanoyl-CoA <=> H2O + trans-Tetradec-2-enoyl-CoA | cytosol | 4.2.1.17 | ECDG_RS03915 or ECDG_RS12115 | -
3-hydroxyacyl-CoA dehydrogenase (3-oxohexadecanoyl-CoA) | 3-oxopalmitoyl-CoA(4-) + H+ + NADH <=> (S)-3-Hydroxyhexadecanoyl-CoA + NAD+ | cytosol | 1.1.1.35 | (unknown gene and (ECDG_RS12115 or ECDG_RS03915)) or (ECDG_RS12115 or ECDG_RS03915) | -
3-hydroxyacyl-CoA dehydratase (3-hydroxyhexadecanoyl-CoA) | (S)-3-Hydroxyhexadecanoyl-CoA <=> H2O + trans-Hexadec-2-enoyl-CoA | cytosol | 4.2.1.17 | ECDG_RS03915 or ECDG_RS12115 | -
3-hydroxyadipyl-CoA dehydrogenase (NADH) | (3S)-3-Hydroxyadipyl-CoA + NAD+ => H+ + NADH + 3-Oxoadipyl-CoA | cytosol | 1.1.1.35 | ((ECDG_RS12115 or ECDG_RS03915) and unknown gene) or (ECDG_RS03915 or ECDG_RS12115) | -
Palmitoyl Coenzyme A Hydrolase | docosanoylcoa + H2O <=> CoA + Behenic acid + H+ | cytosol | - | ECDG_RS22005 or WP_000419030.1 or ECDG_RS13065 | -
Palmitoyl Coenzyme A Hydrolase | H2O + tetracosanoyl-CoA (n-C24:0CoA) <=> CoA + H+ + lignocerate | cytosol | 3.1.2.2 | ECDG_RS22005 or WP_000419030.1 or ECDG_RS13065 | -
RE3237 | H2O + nervonyl coenzyme A <=> CoA + H+ + nervonate | cytosol | - | ECDG_RS22005 or WP_000419030.1 or ECDG_RS13065 | -
RE3238 | 11-cis-eicosenoyl-CoA + H2O <=> Eicosenoic acid + CoA + H+ | cytosol | - | ECDG_RS13065 or WP_000419030.1 or ECDG_RS22005 | -
RE3239 | cis-13-docosenoyl-CoA + H2O <=> CoA + docosenoic acid (C22:1) + H+ | cytosol | - | ECDG_RS22005 or WP_000419030.1 or ECDG_RS13065 | -

Subsystem: Fatty acid synthesis